One subsystem of AGORA2 Enterococcus faecium D344SRF, a genome-scale metabolic model of Enterococcus faecium D344SRF, version 2.01: 10 reactions and 8 genes.

- H+ + 2 Pyruvate -> (S)-2-Acetolactate + CO2 in the cytosol. acetolactate synthase (EC 2.2.1.6), encoded by WP_002317575.1.
- H+ + Pyruvate + Thiamine diphosphate -> CO2 + Hydroxy ethyl Thiamin diphosphate in the cytosol. pyruvatethiamin diphosphate acetaldehydetransferase (EC 2.2.1.6), encoded by EDAG_RS17820 or (EDAG_RS12270 and EDAG_RS12275) or WP_002317575.1.
- 2-Oxoglutarate + L-isoleucine <-> 3-methyl-2-oxopentanoate + L-glutamate in the cytosol. Isoleucine Transaminase (EC 2.6.1.42), encoded by 565665.3.907_18.peg.
- 3-methyl-2-oxopentanoate + CoA + NAD+ -> 2-methylbutanoyl-CoA(4-) + CO2 + NADH in the cytosol. 2-oxoisovalerate dehydrogenase (acylating; 3-methyl-2-oxopentanoate) (EC 1.2.1.25), no gene assigned.
- 2-Oxoglutarate + L-leucine <-> 4-methyl-2-oxopentanoate + L-glutamate in the cytosol. Leucine Transaminase (EC 2.6.1.42, 2.6.1.6, 2.6.1.67), encoded by 565665.3.907_18.peg.
- 4-methyl-2-oxopentanoate + CoA + NAD+ <-> CO2 + Isovaleryl-CoA + NADH in the cytosol. 2-oxoisovalerate dehydrogenase (acylating; 4-methyl-2-oxopentaoate) (EC 1.2.1.25), no gene assigned.
- 2-Oxoglutarate + L-valine <-> 3-methyl-2-oxobutanoate + L-glutamate in the cytosol. Valine Transaminase (EC 2.6.1.42, 2.6.1.6), encoded by 565665.3.907_18.peg.
- S-Acetyldihydrolipoamide + Thiamine diphosphate -> Hydroxy ethyl Thiamin diphosphate + lipoamide in the cytosol. Lipoamide synthase (EC 1.2.4.1), encoded by EDAG_RS12270 and EDAG_RS12275.
- 2-methylacetoacetyl-CoA(4-) + CoA -> Acetyl-CoA + Propanoyl-CoA in the cytosol. 2-Methylacetyl-CoA thiolase (EC 2.3.1.16), encoded by EDAG_RS08555 or WP_025477676.1.
- H+ + L-valine <-> CO2 + Isobutylamine in the cytosol. L-Valine carboxy-lyase, encoded by E6A31_RS02680 [WP_002293608.1].

Subsystem: Valine, leucine, and isoleucine metabolism